Glyoxylate and dicarboxylate metabolism in Theobroma cacao
Subsystem of Theobroma_cacao_SEED_model (dengxiao01/model_contorl), a genome-scale metabolic model of Theobroma cacao. It holds 15 reactions and 17 genes.
The model file names no subsystems; reactions are grouped by the subsystem or pathway that their identifiers have in BiGG, VMH, KEGG or MetaCyc, so a group may be only a fragment of its pathway.

reaction | equation | compartment | EC | gene rule | PMID
rxn00006_c0: hydrogen-peroxide:hydrogen-peroxide oxidoreductase | 2 H2O2 -> 2 H2O + O2 | cytosol_0 | 1.11.1.21, 1.11.1.6 | Thecc1EG034390t1 or Thecc1EG000075t1 | -
rxn00006_x0: hydrogen-peroxide:hydrogen-peroxide oxidoreductase | 2 H2O2 -> 2 H2O + O2 | peroxisome_0 | 1.11.1.21, 1.11.1.6 | Thecc1EG034390t1 or Thecc1EG000075t1 | -
rxn00333_x0: Glycolate oxygen 2 oxidoreductase x0 | O2 + Glycolate -> H2O2 + Glyoxalate | peroxisome_0 | 1.1.3.15 | Thecc1EG046843t1 or Thecc1EG032344t1 or Thecc1EG046841t1 | -
rxn15045_x0: isocitrate glyoxylate lyase succinate forming x0 | D-threo-Isocitric acid <-> Succinate + Glyoxalate | peroxisome_0 | 4.1.3.1 | unknown gene | -
rxn00371_c0: Formate:NAD+ oxidoreductase | NAD + Formate -> NADH + CO2 | cytosol_0 | 1.17.1.9, 1.2.1.2 | Thecc1EG016872t1 | -
rxn00371_m0: Formate:NAD+ oxidoreductase | NAD + Formate -> NADH + CO2 | mitochondria_0 | 1.17.1.9, 1.2.1.2 | Thecc1EG016872t1 | -
rxn00908_m0: glycine synthase | NAD + Glycine + Tetrahydrofolate -> NADH + CO2 + NH3 + 5-10-Methylenetetrahydrofolate | mitochondria_0 | 1.4.4.2, 1.8.1.4, 2.1.2.10 | Thecc1EG030256t1 or Thecc1EG021441t1 or Thecc1EG037284t1 or (Thecc1EG015756t1 or Thecc1EG006057t1) | -
rxn00979_c0: glycolaldehyde:NAD+ oxidoreductase | H2O + NAD + Glycolaldehyde <-> NADH + 2 H+ + Glycolate | cytosol_0 | 1.2.1.21 | unknown gene | -
rxn00980_c0: 2-Phosphoglycolate phosphohydrolase | H2O + 2-Phosphoglycolate <-> Phosphate + Glycolate | cytosol_0 | 3.1.3.18 | Thecc1EG023152t1 or Thecc1EG030458t1 | -
rxn00980_n0: 2-Phosphoglycolate phosphohydrolase | H2O + 2-Phosphoglycolate <-> Phosphate + Glycolate | nucleus_0 | 3.1.3.18 | Thecc1EG023152t1 or Thecc1EG030458t1 | -
rxn02251_d0: D Ribulose 1 5 bisphosphate oxygenase d0 | O2 + D-Ribulose 1,5-bisphosphate -> 2 H+ + 3-Phosphoglycerate + 2-Phosphoglycolate | stroma_0 | 4.1.1.-, 4.1.1.39 | Thecc1EG046389t1 or (Thecc1EG009873t1 or Thecc1EG019454t1 or Thecc1EG012342t1) | -
rxn00980_d0: 2-Phosphoglycolate phosphohydrolase | H2O + 2-Phosphoglycolate <-> Phosphate + Glycolate | stroma_0 | 3.1.3.18 | Thecc1EG023152t1 or Thecc1EG030458t1 | -
rxn00333_d0: Glycolate oxygen 2 oxidoreductase d0 | O2 + Glycolate -> H2O2 + Glyoxalate | stroma_0 | 1.1.3.15 | Thecc1EG046843t1 or Thecc1EG032344t1 or Thecc1EG046841t1 | -
rxn02251_x0: D Ribulose 1 5 bisphosphate oxygenase x0 | O2 + D-Ribulose 1,5-bisphosphate -> 2 H+ + 3-Phosphoglycerate + 2-Phosphoglycolate | peroxisome_0 | 4.1.1.-, 4.1.1.39 | Thecc1EG009873t1 or Thecc1EG019454t1 or Thecc1EG012342t1 | -
rxn15045_c0: isocitrate glyoxylate lyase succinate forming | D-threo-Isocitric acid <-> Succinate + Glyoxalate | cytosol_0 | 4.1.3.1 | unknown gene | -

Genes: Thecc1EG034390t1, Thecc1EG000075t1, Thecc1EG046843t1, Thecc1EG032344t1, Thecc1EG046841t1, Thecc1EG016872t1, Thecc1EG030256t1, Thecc1EG021441t1, Thecc1EG037284t1, Thecc1EG015756t1, Thecc1EG006057t1, Thecc1EG023152t1, Thecc1EG030458t1, Thecc1EG046389t1, Thecc1EG009873t1, Thecc1EG019454t1, Thecc1EG012342t1